One subsystem of Path2Models BMID000000140708, a genome-scale metabolic model of Brachybacterium faecium (strain ATCC 43885 / DSM 4810 / NCIB 9860): 11 reactions and 14 genes.
The model assigns no subsystems; reactions are grouped by the KEGG pathway of their KEGG reaction, so a group may be only a fragment of its pathway. Arrows are two-way because the pipeline did not curate directions.

1. Succinate-semialdehyde:NADP+ oxidoreductase, EC 1.2.1.16, 1.2.1.79
   2 H(+) + succinate(2-) + NADPH <=> 4-oxobutanoate + H2O + NADP(+)  (intracellular)
   Genes: Bfae_15470 or Bfae_27380 or MetaCyc_GH3P_1543_MONOMER

2. Succinate-semialdehyde:NAD+ oxidoreductase, EC 1.2.1.16, 1.2.1.24
   2 H(+) + NADH(2-) + succinate(2-) <=> 4-oxobutanoate + H2O + NAD(+)  (intracellular)
   Genes: Bfae_15470 or Bfae_27380 or MetaCyc_GH3P_2732_MONOMER

3. 3,4-dihydroxyphenylethyleneglycol:NAD+ oxidoreductase, EC 1.1.1.1
   3,4-dihydroxyphenylethyleneglycol + NAD(+) <=> H(+) + NADH(2-) + 3,4-dihydroxymandelaldehyde  (intracellular)
   Genes: Bfae_07850

4. 3,4-Dihydroxymandelaldehyde:NAD+ oxidoreductase, EC 1.2.1.3, 1.2.1.5
   H(+) + H(+) + NADH(2-) + 3,4-dihydroxymandelate <=> 3,4-dihydroxymandelaldehyde + H2O + NAD(+)  (intracellular)
   Genes: MetaCyc_GH3P_253_MONOMER or MetaCyc_GH3P_1543_MONOMER or MetaCyc_GH3P_2857_MONOMER or MetaCyc_GH3P_3157_MONOMER

5. 3-Methoxy-4-hydroxyphenylglycolaldehyde:NAD+ oxidoreductase, EC 1.2.1.3, 1.2.1.5
   2 H(+) + NADH(2-) + vanillylmandelate <=> 3-methoxy-4-hydroxyphenylglycolaldehyde + H2O + NAD(+)  (intracellular)
   Genes: MetaCyc_GH3P_253_MONOMER or MetaCyc_GH3P_1543_MONOMER or MetaCyc_GH3P_2857_MONOMER or MetaCyc_GH3P_3157_MONOMER

6. 3,4-Dihydroxyphenylacetaldehyde:NAD+ oxidoreductase, EC 1.2.1.29, 1.2.1.3, 1.2.1.5
   2 H(+) + NADH(2-) + (3,4-dihydroxyphenyl)acetate <=> 3,4-dihydroxyphenylacetaldehyde + H2O + NAD(+)  (intracellular)
   Genes: MetaCyc_GH3P_253_MONOMER or MetaCyc_GH3P_1543_MONOMER or MetaCyc_GH3P_2857_MONOMER or MetaCyc_GH3P_3157_MONOMER

7. L-tyrosine:2-oxoglutarate aminotransferase, EC 2.6.1.1, 2.6.1.5, 2.6.1.57, 2.6.1.9
   2-oxoglutarate + L-tyrosine zwitterion <=> 3-(4-hydroxyphenyl)pyruvate + L-glutamate  (intracellular)
   Genes: Bfae_22000 or Bfae_25490

8. L-Tyrosine:oxygen oxidoreductase (deaminating), EC 1.4.3.2
   H(+) + H2O + dioxygen + L-tyrosine zwitterion <=> H(+) + NH4(+) + 3-(4-hydroxyphenyl)pyruvate + hydrogen peroxide  (intracellular)
   Genes: Bfae_22000 or Bfae_25490

9. L-tyrosine:pyruvate aminotransferase, EC 2.6.1.58
   pyruvate + L-tyrosine zwitterion <=> 3-(4-hydroxyphenyl)pyruvate + L-alanine zwitterion  (intracellular)
   Genes: Bfae_22000 or Bfae_25490

10. R03943, EC 2.1.1.-
   H(+) + S-adenosyl-L-homocysteine + Hordenine <=> S-adenosyl-L-methionine + N-methyltyraminium  (intracellular)
   Genes: Bfae_14530 or Bfae_15820

11. R04895, EC 4.2.1.-
   2-oxohept-3-enedioate + H2O <=> 4-hydroxy-2-ketopimelate  (intracellular)
   Genes: MetaCyc_GH3P_62_MONOMER or MetaCyc_GH3P_1858_MONOMER

Genes: Bfae_15470, Bfae_27380, MetaCyc_GH3P_2732_MONOMER, MetaCyc_GH3P_1543_MONOMER, Bfae_07850, Bfae_22000, Bfae_25490, Bfae_14530, Bfae_15820, MetaCyc_GH3P_253_MONOMER, MetaCyc_GH3P_2857_MONOMER, MetaCyc_GH3P_3157_MONOMER, MetaCyc_GH3P_62_MONOMER, MetaCyc_GH3P_1858_MONOMER

Subsystem: Tyrosine metabolism